One subsystem of 39488.252 (emmamglass/ProbioticsAndWomensHealth), a genome-scale metabolic model of Anaerobutyricum hallii: 19 reactions and 24 genes.
The model file names no subsystems; reactions are grouped by the subsystem or pathway that their identifiers have in BiGG, VMH, KEGG or MetaCyc, so a group may be only a fragment of its pathway.
The model names genes by KEGG entries, such as bly:A2T55_01300. These are probably homologs, not this organism's own genes.

- Creatine + H2O → Urea + Sarcosine in the cytosol. Creatine amidinohydrolase (EC 3.5.3.3), encoded by bly:A2T55_01300 or djj:COP05_06865.
- H2O + O2 + Sarcosine → H2O2 + Glycine + Formaldehyde in the cytosol. SARCOX-RXN (EC 1.5.3.1), encoded by ctc:CTC_02435.
- L-Allothreonine ⇌ Glycine + Acetaldehyde in the cytosol. Rxn0-5234.M.Chlamyexp.L-Allo-Threonine (EC 4.1.2.48, 4.1.2.49, 4.1.2.5), encoded by ehl:EHLA_1143.
- L-Threonine ⇌ Glycine + Acetaldehyde in the cytosol. Threonine Aldolase (EC 4.1.2.5), encoded by ehl:EHLA_1143.
- L-Serine + Tetrahydrofolate ⇌ H2O + Glycine + 5-10-Methylenetetrahydrofolate in the cytosol. 5,10-Methylenetetrahydrofolate:glycine hydroxymethyltransferase (EC 2.1.2.1), encoded by ehl:EHLA_1661.
- phosphoserine + 2-Oxoglutarate ⇌ 3-Phosphonooxypyruvate + L-Glutamate in the cytosol. 3Php Transaminase (EC 2.6.1.52), encoded by ehl:EHLA_0148.
- NAD + 3-Phosphoglycerate ⇌ NADH + H+ + 3-Phosphonooxypyruvate in the cytosol. Phosphoglycerate Dehydrogenase (EC 1.1.1.95), encoded by ehl:EHLA_1866.
- (2S)-2-acetamido-4-aminobutanoate + H2O ⇌ L-2,4-Diaminobutyrate + Acetate in the cytosol. N2-acetyl-L-2,4-diaminobutanoate amidohydrolase (EC 3.5.1.-, 3.5.1.125), encoded by bprs:CK3_07620 or nso:NIASO_04230 or vna:PN96_17660.
- H2O + phosphoserine → Phosphate + L-Serine in the cytosol. L-O-Phosphoserine phosphohydrolase (EC 3.1.3.3), encoded by rob:CK5_14370.
- L-Serine + CDP-diacylglycerol ⇌ ps_BS + CMP + H+ in the cytosol. Cdp-Diacylglycerol:L-Serine 3-Phosphatidyltransferase (EC 2.7.8.8), encoded by ehl:EHLA_2661.
- L-Serine → NH3 + Pyruvate in the cytosol. L-Serine Ammonia-Lyase (EC 4.2.1.13, 4.3.1.17, 4.3.1.19), encoded by ehl:EHLA_0498 or ehl:EHLA_1228 or ehl:EHLA_0499.
- L-Serine + Indoleglycerol phosphate ⇌ H2O + L-Tryptophan + Glyceraldehyde3-phosphate in the cytosol. Tryptophan Synthase (EC 4.2.1.20), encoded by ehl:EHLA_0995 or ehl:EHLA_0994 or ehl:EHLA_2865.
- ATP + L-Homoserine → O-Phospho-L-homoserine + ADP + H+ in the cytosol. ATP:L-homoserine O-phosphotransferase (EC 2.7.1.39), encoded by rob:CK5_14370.
- H2O + O-Phospho-L-homoserine → Phosphate + L-Threonine in the cytosol. O-Phospho-L-homoserine phospho-lyase (adding water) (EC 4.2.3.1, 4.2.99.2), encoded by ehl:EHLA_2432.
- L-Threonine → NH3 + 2-Oxobutyrate in the cytosol. L-serine dehydratase (EC 4.3.1.19), encoded by ehl:EHLA_1228.
- NAD + L-Homoserine ⇌ NADH + H+ + L-Aspartate4-semialdehyde in the cytosol. Homoserine Dehydrogenase (EC 1.1.1.3), encoded by ehl:EHLA_2892 or ehl:EHLA_1036.
- 4-Phospho-L-aspartate + NADPH + H+ ⇌ L-Aspartate4-semialdehyde + NADP + Phosphate in the cytosol. Aspartate-Semialdehyde Dehydrogenase (EC 1.2.1.11), encoded by ehl:EHLA_1865 or kci:CKCE_0405.
- NADP + L-Homoserine ⇌ NADPH + H+ + L-Aspartate4-semialdehyde in the cytosol. Homoserine Dehydrogenase (EC 1.1.1.3), encoded by ehl:EHLA_2892 or ehl:EHLA_1036.
- ATP + L-Aspartate ⇌ ADP + 4-Phospho-L-aspartate in the cytosol. Aspartate Kinase (EC 2.7.2.4), encoded by ehl:EHLA_1037.

Genes: ehl:EHLA_2661, bly:A2T55_01300, djj:COP05_06865, ehl:EHLA_0148, bprs:CK3_07620, nso:NIASO_04230, vna:PN96_17660, ehl:EHLA_0498, ehl:EHLA_1228, ehl:EHLA_0499, ehl:EHLA_1865, kci:CKCE_0405, ehl:EHLA_0995, ehl:EHLA_0994, ehl:EHLA_2865, ehl:EHLA_1143, rob:CK5_14370, ehl:EHLA_2432, ehl:EHLA_1661, ctc:CTC_02435, ehl:EHLA_2892, ehl:EHLA_1036, ehl:EHLA_1866, ehl:EHLA_1037

Subsystem: Glycine, serine and threonine metabolism